Pathway: Benzoate degradation - Nocardioides sp. JQ2195
KEGG pathway noca00362
Organism: Nocardioides sp. JQ2195 (Prokaryotes > Bacteria > Actinomycetota > Nocardioides)
The steps and any description are KEGG's general ones. This genome's genes are matched to them by orthology.
Only part of this genome's gene assignments is listed here.
Class: Metabolism > Xenobiotics biodegradation and metabolism

## Catechol ortho-cleavage, catechol => 3-oxoadipate (module M00568, partly present)
1. Catechol => cis,cis-Muconate. Catechol + Oxygen <=> cis,cis-Muconate (R00817, EC 1.13.11.1). Catalysed by catechol 1,2-dioxygenase: ncot_16900, catA (ncot_16960).
2. cis,cis-Muconate <=> (S)-5-Oxo-2,5-dihydrofuran-2-acetate. Reaction R06989.
3. (S)-5-Oxo-2,5-dihydrofuran-2-acetate <=> 2-Oxo-2,3-dihydrofuran-5-acetate (R06990, EC 5.3.3.4). Catalysed by muconolactone D-isomerase: catC (ncot_16955).
4. 2-Oxo-2,3-dihydrofuran-5-acetate => 3-Oxoadipate. 2-Oxo-2,3-dihydrofuran-5-acetate + H2O <=> 3-Oxoadipate (R02991, EC 3.1.1.24). Catalysed by 3-oxoadipate enol-lactonase: pcaD (ncot_16930).

## Further reactions
  Cyclohexane-1-carboxylate => trans-4-Hydroxycyclohexanecarboxylate. Cyclohexane-1-carboxylate + 2 Reduced ferredoxin + Oxygen + 2 H+ <=> trans-4-Hydroxycyclohexanecarboxylate + 2 Oxidized ferredoxin + H2O (R13327, EC 1.14.15.40). Catalysed by 3-phenylpropionate/trans-cinnamate dioxygenase ferredoxin reductase component: ncot_09780.
  2-Hydroxy-2,4-pentadienoate => 4-Hydroxy-2-oxopentanoate. 2-Hydroxy-2,4-pentadienoate + H2O <=> 4-Hydroxy-2-oxopentanoate (R02601, EC 4.2.1.80). Catalysed by 2-keto-4-pentenoate hydratase: ncot_02395.
  4-Hydroxy-2-oxopentanoate => Acetaldehyde + Pyruvate. Acetaldehyde + Pyruvate <=> 4-Hydroxy-2-oxopentanoate (R00750, EC 4.1.3.39). Catalysed by 4-hydroxy 2-oxovalerate aldolase: dmpG (ncot_02385).
  Acetaldehyde <=> Acetyl-CoA. Acetaldehyde + CoA + NAD+ <=> Acetyl-CoA + NADH + H+ (R00228, EC 1.2.1.10). Catalysed by acetaldehyde dehydrogenase: ncot_02390.
  2-Hydroxymuconate semialdehyde => 2-Hydroxymuconate. 2-Hydroxymuconate semialdehyde + NAD+ + H2O <=> 2-Hydroxymuconate + NADH + H+ (R02762, EC 1.2.1.85). Catalysed by aminomuconate-semialdehyde/2-hydroxymuconate-6-semialdehyde dehydrogenase: ncot_05485.
  gamma-Oxalocrotonate => 2-Hydroxy-2,4-pentadienoate. gamma-Oxalocrotonate <=> 2-Hydroxy-2,4-pentadienoate + CO2 (R02602, EC 4.1.1.77). Catalysed by 2-oxo-3-hexenedioate decarboxylase: ncot_05490.
  Pimeloyl-CoA => 6-Carboxyhex-2-enoyl-CoA. Pimeloyl-CoA + NAD+ <=> 6-Carboxyhex-2-enoyl-CoA + NADH + H+ (R05311, EC 1.3.1.62). Catalysed by pimeloyl-CoA dehydrogenase large subunit: ncot_15960; pimeloyl-CoA dehydrogenase small subunit: ncot_15965.
  3-Hydroxypimeloyl-CoA => 3-Oxopimeloyl-CoA. 3-Hydroxypimeloyl-CoA + NAD+ <=> 3-Oxopimeloyl-CoA + NADH + H+ (R05305, EC 1.1.1.35). Catalysed by 3-hydroxyacyl-CoA dehydrogenase / enoyl-CoA hydratase / 3-hydroxybutyryl-CoA epimerase: ncot_18365.
  Glutaryl-CoA => Crotonoyl-CoA. Glutaryl-CoA + Electron-transferring flavoprotein <=> Crotonoyl-CoA + Reduced electron-transferring flavoprotein + CO2 (R02488, EC 1.3.8.6). Catalysed by glutaryl-CoA dehydrogenase: ncot_18395.
  Crotonoyl-CoA => (S)-3-Hydroxybutanoyl-CoA. (S)-3-Hydroxybutanoyl-CoA <=> Crotonoyl-CoA + H2O (R03026, EC 4.2.1.17). Catalysed by enoyl-CoA hydratase: ncot_12835; 3-hydroxyacyl-CoA dehydrogenase / enoyl-CoA hydratase / 3-hydroxybutyryl-CoA epimerase: ncot_18365.
  Benzoate => (1R,6S)-1,6-Dihydroxycyclohexa-2,4-diene-1-carboxylate. Benzoate + NADH + H+ + Oxygen <=> (1R,6S)-1,6-Dihydroxycyclohexa-2,4-diene-1-carboxylate + NAD+ (R05621, EC 1.14.12.10). Catalysed by benzoate/toluate 1,2-dioxygenase subunit alpha: benA (ncot_16965); benzoate/toluate 1,2-dioxygenase subunit beta: benB (ncot_16970).
  Benzoate => (1R,6S)-1,6-Dihydroxycyclohexa-2,4-diene-1-carboxylate. Benzoate + NADPH + H+ + Oxygen <=> (1R,6S)-1,6-Dihydroxycyclohexa-2,4-diene-1-carboxylate + NADP+ (R05622, EC 1.14.12.10). Catalysed by benzoate/toluate 1,2-dioxygenase subunit alpha: benA; benzoate/toluate 1,2-dioxygenase subunit beta: benB.
